Cofactor and Prosthetic Group Metabolism in Escherichia coli (genome 562.50567)
Subsystem of BiGGr 562_50567, a genome-scale metabolic model of Escherichia coli (genome 562.50567). It holds 5 reactions and 7 genes.
The model file names no subsystems; reactions are grouped by the subsystem or pathway that their identifiers have in BiGG, VMH, KEGG or MetaCyc, so a group may be only a fragment of its pathway.

reaction | equation | compartment | EC | gene rule | PMID
RBFSa_1: riboflavin synthase | 5-amino-6-(D-ribitylamino)uracil + (2S)-2-hydroxy-3-oxobutyl phosphate(2-) → 6,7-dimethyl-8-(1-D-ribityl)lumazine + 2 H2O + phosphate | cytosol | - | DKLOCOCN_03982 | -
PYDXK_1: pyridoxal kinase | ATP(4-) + pyridoxal → ADP(3-) + hydron + pyridoxal 5'-phosphate(2-) | cytosol | - | DKLOCOCN_01777 or DKLOCOCN_02659 | -
SPODM_1: superoxide dismutase | 2 hydron + 2 superoxide → hydrogen peroxide + dioxygen | cytosol | - | DKLOCOCN_05009 or DKLOCOCN_02640 | -
HETZK_1: hydroxyethylthiazole kinase | 5-(2-hydroxyethyl)-4-methylthiazole + ATP(4-) → 4-methyl-5-(2-phosphonatooxyethyl)thiazole(2-) + ADP(3-) + hydron | cytosol | - | DKLOCOCN_02138 | -
PPNCL2_1: phosphopantothenate-cysteine ligase | (R)-4'-phosphonatopantothenate(3-) + CTP(4-) + L-cysteine zwitterion → N-[(R)-4-phosphonatopantothenoyl]-L-cysteinate(3-) + cytidine 5'-monophosphate(2-) + hydron + diphosphate(3-) | cytosol | - | DKLOCOCN_00387 | -

Genes: DKLOCOCN_03982, DKLOCOCN_01777, DKLOCOCN_02659, DKLOCOCN_02138, DKLOCOCN_00387, DKLOCOCN_05009, DKLOCOCN_02640